Water-water cycle in an organism or community that the file does not name (part 182 of 206)
Subsystem of Model Exported from COBRA Toolbox (emilpaulitz/PCM), a genome-scale metabolic model of an organism or community that the file does not name. It holds 4779 reactions and 70 genes.

4197. photosystem II (PSII_h_EXP_482), EC 1.10.3.9
   2 H2O, water [chloroplast] + 4 H+, proton [chloroplast] + 4 Photon [chloroplast] + 2 Plastoquinone-9 [chloroplast] + 0.00847227 prot_G00024 [chloroplast] + 0.00585607 prot_G00137 [chloroplast] + 0.00852701 prot_G00232 [chloroplast] + 0.0043989 prot_G00284 [chloroplast] + 0.00411388 prot_G00503 [chloroplast] + 0.00354605 prot_G00579 [chloroplast] + 0.00334461 prot_G00816 [chloroplast] + 0.00721216 prot_G01079 [chloroplast] + 0.0106338 prot_G01365 [chloroplast] + 0.0118793 prot_G01575 [chloroplast] + 0.0170967 prot_G01601 [chloroplast] + 0.0033811 prot_G01684 [chloroplast] + 0.0266649 prot_G01696 [chloroplast] + 0.0144323 prot_P56761 [chloroplast] + 0.00342562 prot_P56779 [chloroplast] + 0.00150243 prot_P56781 [chloroplast] + 0.0025454 prot_P56782 [chloroplast] + 0.00239724 prot_P56790 [chloroplast] + 0.00163125 prot_P60129 [chloroplast] + 0.00139477 prot_P61839 [chloroplast] + 0.00161446 prot_P62095 [chloroplast] + 0.00152104 prot_P62100 [chloroplast] + 0.00138054 prot_P62109 [chloroplast] + 0.00172321 prot_P62113 [chloroplast] -> O2, oxygen [chloroplast] + 4 H+, proton [thylakoidLumen] + 2 Plastoquinol-9 [chloroplast]
   Genes: ATTanz_1_CG10110 and ATTanz_1_CG10590 and ATTanz_1_CG11030 and ATTanz_1_CG11570 and ATTanz_1_1G15490 and ATTanz_1_1G42390 and ATTanz_1_1G59910 and ATTanz_1_1G70640 and ATTanz_1_2G14190 and ATTanz_1_2G29960 and ATTanz_1_3G30260 and ATTanz_1_4G28350 and ATTanz_1_5G66040 and AtCg00070 and AtCg00080 and AtCg00220 and AtCg00270 and AtCg00300 and AtCg00550 and AtCg00560 and AtCg00570 and AtCg00580 and AtCg00690 and AtCg00700

4198. photosystem II (PSII_h_EXP_483), EC 1.10.3.9
   2 H2O, water [chloroplast] + 4 H+, proton [chloroplast] + 4 Photon [chloroplast] + 2 Plastoquinone-9 [chloroplast] + 0.00847227 prot_G00024 [chloroplast] + 0.00585607 prot_G00137 [chloroplast] + 0.00852701 prot_G00232 [chloroplast] + 0.0043989 prot_G00284 [chloroplast] + 0.00411388 prot_G00503 [chloroplast] + 0.00354605 prot_G00579 [chloroplast] + 0.00334461 prot_G00816 [chloroplast] + 0.00721216 prot_G01079 [chloroplast] + 0.0106338 prot_G01365 [chloroplast] + 0.0033811 prot_G01684 [chloroplast] + 0.0266649 prot_G01698 [chloroplast] + 0.0170967 prot_G01717 [chloroplast] + 0.0118793 prot_G01726 [chloroplast] + 0.0144323 prot_P56761 [chloroplast] + 0.00342562 prot_P56779 [chloroplast] + 0.00150243 prot_P56781 [chloroplast] + 0.0025454 prot_P56782 [chloroplast] + 0.00239724 prot_P56790 [chloroplast] + 0.00163125 prot_P60129 [chloroplast] + 0.00139477 prot_P61839 [chloroplast] + 0.00161446 prot_P62095 [chloroplast] + 0.00152104 prot_P62100 [chloroplast] + 0.00138054 prot_P62109 [chloroplast] + 0.00172321 prot_P62113 [chloroplast] -> O2, oxygen [chloroplast] + 4 H+, proton [thylakoidLumen] + 2 Plastoquinol-9 [chloroplast]
   Genes: ATTanz_1_CG10040 and ATTanz_1_CG10540 and ATTanz_1_CG11150 and ATTanz_1_CG11570 and ATTanz_1_1G15490 and ATTanz_1_1G42390 and ATTanz_1_1G59910 and ATTanz_1_1G70640 and ATTanz_1_2G14190 and ATTanz_1_2G29960 and ATTanz_1_3G30260 and ATTanz_1_4G28350 and ATTanz_1_5G66040 and AtCg00070 and AtCg00080 and AtCg00220 and AtCg00270 and AtCg00300 and AtCg00550 and AtCg00560 and AtCg00570 and AtCg00580 and AtCg00690 and AtCg00700

4199. photosystem II (PSII_h_EXP_484), EC 1.10.3.9
   2 H2O, water [chloroplast] + 4 H+, proton [chloroplast] + 4 Photon [chloroplast] + 2 Plastoquinone-9 [chloroplast] + 0.00847227 prot_G00024 [chloroplast] + 0.00585607 prot_G00137 [chloroplast] + 0.00852701 prot_G00232 [chloroplast] + 0.0043989 prot_G00284 [chloroplast] + 0.00411388 prot_G00503 [chloroplast] + 0.00354605 prot_G00579 [chloroplast] + 0.00334461 prot_G00816 [chloroplast] + 0.00721216 prot_G01079 [chloroplast] + 0.0106338 prot_G01365 [chloroplast] + 0.0106965 prot_G01588 [chloroplast] + 0.0033811 prot_G01636 [chloroplast] + 0.0266649 prot_G01698 [chloroplast] + 0.0167511 prot_G01767 [chloroplast] + 0.0144323 prot_P56761 [chloroplast] + 0.00342562 prot_P56779 [chloroplast] + 0.00150243 prot_P56781 [chloroplast] + 0.0025454 prot_P56782 [chloroplast] + 0.00239724 prot_P56790 [chloroplast] + 0.00163125 prot_P60129 [chloroplast] + 0.00139477 prot_P61839 [chloroplast] + 0.00161446 prot_P62095 [chloroplast] + 0.00152104 prot_P62100 [chloroplast] + 0.00138054 prot_P62109 [chloroplast] + 0.00172321 prot_P62113 [chloroplast] -> O2, oxygen [chloroplast] + 4 H+, proton [thylakoidLumen] + 2 Plastoquinol-9 [chloroplast]
   Genes: ATTanz_1_CG10360 and ATTanz_1_CG10540 and ATTanz_1_CG11040 and ATTanz_1_CG11350 and ATTanz_1_1G15490 and ATTanz_1_1G42390 and ATTanz_1_1G59910 and ATTanz_1_1G70640 and ATTanz_1_2G14190 and ATTanz_1_2G29960 and ATTanz_1_3G30260 and ATTanz_1_4G28350 and ATTanz_1_5G66040 and AtCg00070 and AtCg00080 and AtCg00220 and AtCg00270 and AtCg00300 and AtCg00550 and AtCg00560 and AtCg00570 and AtCg00580 and AtCg00690 and AtCg00700

4200. photosystem II (PSII_h_EXP_485), EC 1.10.3.9
   2 H2O, water [chloroplast] + 4 H+, proton [chloroplast] + 4 Photon [chloroplast] + 2 Plastoquinone-9 [chloroplast] + 0.00847227 prot_G00024 [chloroplast] + 0.00585607 prot_G00137 [chloroplast] + 0.00852701 prot_G00232 [chloroplast] + 0.0043989 prot_G00284 [chloroplast] + 0.00411388 prot_G00503 [chloroplast] + 0.00354605 prot_G00579 [chloroplast] + 0.00334461 prot_G00816 [chloroplast] + 0.00721216 prot_G01079 [chloroplast] + 0.0106338 prot_G01365 [chloroplast] + 0.0106965 prot_G01588 [chloroplast] + 0.0170967 prot_G01601 [chloroplast] + 0.0266649 prot_G01698 [chloroplast] + 0.0033811 prot_G01765 [chloroplast] + 0.0144323 prot_P56761 [chloroplast] + 0.00342562 prot_P56779 [chloroplast] + 0.00150243 prot_P56781 [chloroplast] + 0.0025454 prot_P56782 [chloroplast] + 0.00239724 prot_P56790 [chloroplast] + 0.00163125 prot_P60129 [chloroplast] + 0.00139477 prot_P61839 [chloroplast] + 0.00161446 prot_P62095 [chloroplast] + 0.00152104 prot_P62100 [chloroplast] + 0.00138054 prot_P62109 [chloroplast] + 0.00172321 prot_P62113 [chloroplast] -> O2, oxygen [chloroplast] + 4 H+, proton [thylakoidLumen] + 2 Plastoquinol-9 [chloroplast]
   Genes: ATTanz_1_CG10360 and ATTanz_1_CG10540 and ATTanz_1_CG11030 and ATTanz_1_CG11360 and ATTanz_1_1G15490 and ATTanz_1_1G42390 and ATTanz_1_1G59910 and ATTanz_1_1G70640 and ATTanz_1_2G14190 and ATTanz_1_2G29960 and ATTanz_1_3G30260 and ATTanz_1_4G28350 and ATTanz_1_5G66040 and AtCg00070 and AtCg00080 and AtCg00220 and AtCg00270 and AtCg00300 and AtCg00550 and AtCg00560 and AtCg00570 and AtCg00580 and AtCg00690 and AtCg00700

4201. photosystem II (PSII_h_EXP_486), EC 1.10.3.9
   2 H2O, water [chloroplast] + 4 H+, proton [chloroplast] + 4 Photon [chloroplast] + 2 Plastoquinone-9 [chloroplast] + 0.00847227 prot_G00024 [chloroplast] + 0.00585607 prot_G00137 [chloroplast] + 0.00852701 prot_G00232 [chloroplast] + 0.0043989 prot_G00284 [chloroplast] + 0.00411388 prot_G00503 [chloroplast] + 0.00354605 prot_G00579 [chloroplast] + 0.00334461 prot_G00816 [chloroplast] + 0.00721216 prot_G01079 [chloroplast] + 0.0106338 prot_G01365 [chloroplast] + 0.0033811 prot_G01568 [chloroplast] + 0.0106965 prot_G01588 [chloroplast] + 0.0266649 prot_G01698 [chloroplast] + 0.0170967 prot_G01731 [chloroplast] + 0.0144323 prot_P56761 [chloroplast] + 0.00342562 prot_P56779 [chloroplast] + 0.00150243 prot_P56781 [chloroplast] + 0.0025454 prot_P56782 [chloroplast] + 0.00239724 prot_P56790 [chloroplast] + 0.00163125 prot_P60129 [chloroplast] + 0.00139477 prot_P61839 [chloroplast] + 0.00161446 prot_P62095 [chloroplast] + 0.00152104 prot_P62100 [chloroplast] + 0.00138054 prot_P62109 [chloroplast] + 0.00172321 prot_P62113 [chloroplast] -> O2, oxygen [chloroplast] + 4 H+, proton [thylakoidLumen] + 2 Plastoquinol-9 [chloroplast]
   Genes: ATTanz_1_CG10360 and ATTanz_1_CG10540 and ATTanz_1_CG10940 and ATTanz_1_CG11450 and ATTanz_1_1G15490 and ATTanz_1_1G42390 and ATTanz_1_1G59910 and ATTanz_1_1G70640 and ATTanz_1_2G14190 and ATTanz_1_2G29960 and ATTanz_1_3G30260 and ATTanz_1_4G28350 and ATTanz_1_5G66040 and AtCg00070 and AtCg00080 and AtCg00220 and AtCg00270 and AtCg00300 and AtCg00550 and AtCg00560 and AtCg00570 and AtCg00580 and AtCg00690 and AtCg00700

4202. photosystem II (PSII_h_EXP_487), EC 1.10.3.9
   2 H2O, water [chloroplast] + 4 H+, proton [chloroplast] + 4 Photon [chloroplast] + 2 Plastoquinone-9 [chloroplast] + 0.00847227 prot_G00024 [chloroplast] + 0.00585607 prot_G00137 [chloroplast] + 0.00852701 prot_G00232 [chloroplast] + 0.0043989 prot_G00284 [chloroplast] + 0.00411388 prot_G00503 [chloroplast] + 0.00354605 prot_G00579 [chloroplast] + 0.00334461 prot_G00816 [chloroplast] + 0.00721216 prot_G01079 [chloroplast] + 0.0106338 prot_G01365 [chloroplast] + 0.0106965 prot_G01588 [chloroplast] + 0.0170967 prot_G01639 [chloroplast] + 0.0266649 prot_G01698 [chloroplast] + 0.0033811 prot_G01722 [chloroplast] + 0.0144323 prot_P56761 [chloroplast] + 0.00342562 prot_P56779 [chloroplast] + 0.00150243 prot_P56781 [chloroplast] + 0.0025454 prot_P56782 [chloroplast] + 0.00239724 prot_P56790 [chloroplast] + 0.00163125 prot_P60129 [chloroplast] + 0.00139477 prot_P61839 [chloroplast] + 0.00161446 prot_P62095 [chloroplast] + 0.00152104 prot_P62100 [chloroplast] + 0.00138054 prot_P62109 [chloroplast] + 0.00172321 prot_P62113 [chloroplast] -> O2, oxygen [chloroplast] + 4 H+, proton [thylakoidLumen] + 2 Plastoquinol-9 [chloroplast]
   Genes: ATTanz_1_CG10360 and ATTanz_1_CG10540 and ATTanz_1_CG10930 and ATTanz_1_CG11460 and ATTanz_1_1G15490 and ATTanz_1_1G42390 and ATTanz_1_1G59910 and ATTanz_1_1G70640 and ATTanz_1_2G14190 and ATTanz_1_2G29960 and ATTanz_1_3G30260 and ATTanz_1_4G28350 and ATTanz_1_5G66040 and AtCg00070 and AtCg00080 and AtCg00220 and AtCg00270 and AtCg00300 and AtCg00550 and AtCg00560 and AtCg00570 and AtCg00580 and AtCg00690 and AtCg00700

4203. photosystem II (PSII_h_EXP_488), EC 1.10.3.9
   2 H2O, water [chloroplast] + 4 H+, proton [chloroplast] + 4 Photon [chloroplast] + 2 Plastoquinone-9 [chloroplast] + 0.00847227 prot_G00024 [chloroplast] + 0.00585607 prot_G00137 [chloroplast] + 0.00852701 prot_G00232 [chloroplast] + 0.0043989 prot_G00284 [chloroplast] + 0.00411388 prot_G00503 [chloroplast] + 0.00354605 prot_G00579 [chloroplast] + 0.00334461 prot_G00816 [chloroplast] + 0.00721216 prot_G01079 [chloroplast] + 0.0106338 prot_G01365 [chloroplast] + 0.0106965 prot_G01588 [chloroplast] + 0.0170967 prot_G01639 [chloroplast] + 0.0033811 prot_G01684 [chloroplast] + 0.014829 prot_G01779 [chloroplast] + 0.0144323 prot_P56761 [chloroplast] + 0.00342562 prot_P56779 [chloroplast] + 0.00150243 prot_P56781 [chloroplast] + 0.0025454 prot_P56782 [chloroplast] + 0.00239724 prot_P56790 [chloroplast] + 0.00163125 prot_P60129 [chloroplast] + 0.00139477 prot_P61839 [chloroplast] + 0.00161446 prot_P62095 [chloroplast] + 0.00152104 prot_P62100 [chloroplast] + 0.00138054 prot_P62109 [chloroplast] + 0.00172321 prot_P62113 [chloroplast] -> O2, oxygen [chloroplast] + 4 H+, proton [thylakoidLumen] + 2 Plastoquinol-9 [chloroplast]
   Genes: ATTanz_1_CG10360 and ATTanz_1_CG10430 and ATTanz_1_CG10930 and ATTanz_1_CG11570 and ATTanz_1_1G15490 and ATTanz_1_1G42390 and ATTanz_1_1G59910 and ATTanz_1_1G70640 and ATTanz_1_2G14190 and ATTanz_1_2G29960 and ATTanz_1_3G30260 and ATTanz_1_4G28350 and ATTanz_1_5G66040 and AtCg00070 and AtCg00080 and AtCg00220 and AtCg00270 and AtCg00300 and AtCg00550 and AtCg00560 and AtCg00570 and AtCg00580 and AtCg00690 and AtCg00700

4204. photosystem II (PSII_h_EXP_489), EC 1.10.3.9
   2 H2O, water [chloroplast] + 4 H+, proton [chloroplast] + 4 Photon [chloroplast] + 2 Plastoquinone-9 [chloroplast] + 0.00847227 prot_G00024 [chloroplast] + 0.00585607 prot_G00137 [chloroplast] + 0.00852701 prot_G00232 [chloroplast] + 0.0043989 prot_G00284 [chloroplast] + 0.00411388 prot_G00503 [chloroplast] + 0.00354605 prot_G00579 [chloroplast] + 0.00334461 prot_G00816 [chloroplast] + 0.00721216 prot_G01079 [chloroplast] + 0.0106338 prot_G01365 [chloroplast] + 0.0118793 prot_G01589 [chloroplast] + 0.0266649 prot_G01619 [chloroplast] + 0.0033811 prot_G01636 [chloroplast] + 0.0170967 prot_G01731 [chloroplast] + 0.0144323 prot_P56761 [chloroplast] + 0.00342562 prot_P56779 [chloroplast] + 0.00150243 prot_P56781 [chloroplast] + 0.0025454 prot_P56782 [chloroplast] + 0.00239724 prot_P56790 [chloroplast] + 0.00163125 prot_P60129 [chloroplast] + 0.00139477 prot_P61839 [chloroplast] + 0.00161446 prot_P62095 [chloroplast] + 0.00152104 prot_P62100 [chloroplast] + 0.00138054 prot_P62109 [chloroplast] + 0.00172321 prot_P62113 [chloroplast] -> O2, oxygen [chloroplast] + 4 H+, proton [thylakoidLumen] + 2 Plastoquinol-9 [chloroplast]
   Genes: ATTanz_1_CG10300 and ATTanz_1_CG10500 and ATTanz_1_CG11040 and ATTanz_1_CG11450 and ATTanz_1_1G15490 and ATTanz_1_1G42390 and ATTanz_1_1G59910 and ATTanz_1_1G70640 and ATTanz_1_2G14190 and ATTanz_1_2G29960 and ATTanz_1_3G30260 and ATTanz_1_4G28350 and ATTanz_1_5G66040 and AtCg00070 and AtCg00080 and AtCg00220 and AtCg00270 and AtCg00300 and AtCg00550 and AtCg00560 and AtCg00570 and AtCg00580 and AtCg00690 and AtCg00700

4205. photosystem II (PSII_h_EXP_49), EC 1.10.3.9
   2 H2O, water [chloroplast] + 4 H+, proton [chloroplast] + 4 Photon [chloroplast] + 2 Plastoquinone-9 [chloroplast] + 0.00847227 prot_G00024 [chloroplast] + 0.00585607 prot_G00137 [chloroplast] + 0.00852701 prot_G00232 [chloroplast] + 0.0043989 prot_G00284 [chloroplast] + 0.00411388 prot_G00503 [chloroplast] + 0.00354605 prot_G00579 [chloroplast] + 0.00334461 prot_G00816 [chloroplast] + 0.00721216 prot_G01079 [chloroplast] + 0.0106338 prot_G01365 [chloroplast] + 0.0170967 prot_G01673 [chloroplast] + 0.0033811 prot_G01722 [chloroplast] + 0.0118793 prot_G01761 [chloroplast] + 0.014829 prot_G01779 [chloroplast] + 0.0144323 prot_P56761 [chloroplast] + 0.00342562 prot_P56779 [chloroplast] + 0.00150243 prot_P56781 [chloroplast] + 0.0025454 prot_P56782 [chloroplast] + 0.00239724 prot_P56790 [chloroplast] + 0.00163125 prot_P60129 [chloroplast] + 0.00139477 prot_P61839 [chloroplast] + 0.00161446 prot_P62095 [chloroplast] + 0.00152104 prot_P62100 [chloroplast] + 0.00138054 prot_P62109 [chloroplast] + 0.00172321 prot_P62113 [chloroplast] -> O2, oxygen [chloroplast] + 4 H+, proton [thylakoidLumen] + 2 Plastoquinol-9 [chloroplast]
   Genes: ATTanz_1_CG10430 and ATTanz_1_CG11250 and ATTanz_1_CG11460 and ATTanz_1_CG12230 and ATTanz_1_1G15490 and ATTanz_1_1G42390 and ATTanz_1_1G59910 and ATTanz_1_1G70640 and ATTanz_1_2G14190 and ATTanz_1_2G29960 and ATTanz_1_3G30260 and ATTanz_1_4G28350 and ATTanz_1_5G66040 and AtCg00070 and AtCg00080 and AtCg00220 and AtCg00270 and AtCg00300 and AtCg00550 and AtCg00560 and AtCg00570 and AtCg00580 and AtCg00690 and AtCg00700

4206. photosystem II (PSII_h_EXP_490), EC 1.10.3.9
   2 H2O, water [chloroplast] + 4 H+, proton [chloroplast] + 4 Photon [chloroplast] + 2 Plastoquinone-9 [chloroplast] + 0.00847227 prot_G00024 [chloroplast] + 0.00585607 prot_G00137 [chloroplast] + 0.00852701 prot_G00232 [chloroplast] + 0.0043989 prot_G00284 [chloroplast] + 0.00411388 prot_G00503 [chloroplast] + 0.00354605 prot_G00579 [chloroplast] + 0.00334461 prot_G00816 [chloroplast] + 0.00721216 prot_G01079 [chloroplast] + 0.0106338 prot_G01365 [chloroplast] + 0.0118793 prot_G01589 [chloroplast] + 0.0170967 prot_G01601 [chloroplast] + 0.0266649 prot_G01619 [chloroplast] + 0.0033811 prot_G01722 [chloroplast] + 0.0144323 prot_P56761 [chloroplast] + 0.00342562 prot_P56779 [chloroplast] + 0.00150243 prot_P56781 [chloroplast] + 0.0025454 prot_P56782 [chloroplast] + 0.00239724 prot_P56790 [chloroplast] + 0.00163125 prot_P60129 [chloroplast] + 0.00139477 prot_P61839 [chloroplast] + 0.00161446 prot_P62095 [chloroplast] + 0.00152104 prot_P62100 [chloroplast] + 0.00138054 prot_P62109 [chloroplast] + 0.00172321 prot_P62113 [chloroplast] -> O2, oxygen [chloroplast] + 4 H+, proton [thylakoidLumen] + 2 Plastoquinol-9 [chloroplast]
   Genes: ATTanz_1_CG10300 and ATTanz_1_CG10500 and ATTanz_1_CG11030 and ATTanz_1_CG11460 and ATTanz_1_1G15490 and ATTanz_1_1G42390 and ATTanz_1_1G59910 and ATTanz_1_1G70640 and ATTanz_1_2G14190 and ATTanz_1_2G29960 and ATTanz_1_3G30260 and ATTanz_1_4G28350 and ATTanz_1_5G66040 and AtCg00070 and AtCg00080 and AtCg00220 and AtCg00270 and AtCg00300 and AtCg00550 and AtCg00560 and AtCg00570 and AtCg00580 and AtCg00690 and AtCg00700

4207. photosystem II (PSII_h_EXP_491), EC 1.10.3.9
   2 H2O, water [chloroplast] + 4 H+, proton [chloroplast] + 4 Photon [chloroplast] + 2 Plastoquinone-9 [chloroplast] + 0.00847227 prot_G00024 [chloroplast] + 0.00585607 prot_G00137 [chloroplast] + 0.00852701 prot_G00232 [chloroplast] + 0.0043989 prot_G00284 [chloroplast] + 0.00411388 prot_G00503 [chloroplast] + 0.00354605 prot_G00579 [chloroplast] + 0.00334461 prot_G00816 [chloroplast] + 0.00721216 prot_G01079 [chloroplast] + 0.0106338 prot_G01365 [chloroplast] + 0.0033811 prot_G01664 [chloroplast] + 0.0170967 prot_G01673 [chloroplast] + 0.0266649 prot_G01696 [chloroplast] + 0.0118793 prot_G01706 [chloroplast] + 0.0144323 prot_P56761 [chloroplast] + 0.00342562 prot_P56779 [chloroplast] + 0.00150243 prot_P56781 [chloroplast] + 0.0025454 prot_P56782 [chloroplast] + 0.00239724 prot_P56790 [chloroplast] + 0.00163125 prot_P60129 [chloroplast] + 0.00139477 prot_P61839 [chloroplast] + 0.00161446 prot_P62095 [chloroplast] + 0.00152104 prot_P62100 [chloroplast] + 0.00138054 prot_P62109 [chloroplast] + 0.00172321 prot_P62113 [chloroplast] -> O2, oxygen [chloroplast] + 4 H+, proton [thylakoidLumen] + 2 Plastoquinol-9 [chloroplast]
   Genes: ATTanz_1_CG10190 and ATTanz_1_CG10590 and ATTanz_1_CG11250 and ATTanz_1_CG11260 and ATTanz_1_1G15490 and ATTanz_1_1G42390 and ATTanz_1_1G59910 and ATTanz_1_1G70640 and ATTanz_1_2G14190 and ATTanz_1_2G29960 and ATTanz_1_3G30260 and ATTanz_1_4G28350 and ATTanz_1_5G66040 and AtCg00070 and AtCg00080 and AtCg00220 and AtCg00270 and AtCg00300 and AtCg00550 and AtCg00560 and AtCg00570 and AtCg00580 and AtCg00690 and AtCg00700

4208. photosystem II (PSII_h_EXP_492), EC 1.10.3.9
   2 H2O, water [chloroplast] + 4 H+, proton [chloroplast] + 4 Photon [chloroplast] + 2 Plastoquinone-9 [chloroplast] + 0.00847227 prot_G00024 [chloroplast] + 0.00585607 prot_G00137 [chloroplast] + 0.00852701 prot_G00232 [chloroplast] + 0.0043989 prot_G00284 [chloroplast] + 0.00411388 prot_G00503 [chloroplast] + 0.00354605 prot_G00579 [chloroplast] + 0.00334461 prot_G00816 [chloroplast] + 0.00721216 prot_G01079 [chloroplast] + 0.0106338 prot_G01365 [chloroplast] + 0.0266649 prot_G01696 [chloroplast] + 0.0118793 prot_G01706 [chloroplast] + 0.0033811 prot_G01740 [chloroplast] + 0.0167511 prot_G01767 [chloroplast] + 0.0144323 prot_P56761 [chloroplast] + 0.00342562 prot_P56779 [chloroplast] + 0.00150243 prot_P56781 [chloroplast] + 0.0025454 prot_P56782 [chloroplast] + 0.00239724 prot_P56790 [chloroplast] + 0.00163125 prot_P60129 [chloroplast] + 0.00139477 prot_P61839 [chloroplast] + 0.00161446 prot_P62095 [chloroplast] + 0.00152104 prot_P62100 [chloroplast] + 0.00138054 prot_P62109 [chloroplast] + 0.00172321 prot_P62113 [chloroplast] -> O2, oxygen [chloroplast] + 4 H+, proton [thylakoidLumen] + 2 Plastoquinol-9 [chloroplast]
   Genes: ATTanz_1_CG10190 and ATTanz_1_CG10590 and ATTanz_1_CG11160 and ATTanz_1_CG11350 and ATTanz_1_1G15490 and ATTanz_1_1G42390 and ATTanz_1_1G59910 and ATTanz_1_1G70640 and ATTanz_1_2G14190 and ATTanz_1_2G29960 and ATTanz_1_3G30260 and ATTanz_1_4G28350 and ATTanz_1_5G66040 and AtCg00070 and AtCg00080 and AtCg00220 and AtCg00270 and AtCg00300 and AtCg00550 and AtCg00560 and AtCg00570 and AtCg00580 and AtCg00690 and AtCg00700

4209. photosystem II (PSII_h_EXP_493), EC 1.10.3.9
   2 H2O, water [chloroplast] + 4 H+, proton [chloroplast] + 4 Photon [chloroplast] + 2 Plastoquinone-9 [chloroplast] + 0.00847227 prot_G00024 [chloroplast] + 0.00585607 prot_G00137 [chloroplast] + 0.00852701 prot_G00232 [chloroplast] + 0.0043989 prot_G00284 [chloroplast] + 0.00411388 prot_G00503 [chloroplast] + 0.00354605 prot_G00579 [chloroplast] + 0.00334461 prot_G00816 [chloroplast] + 0.00721216 prot_G01079 [chloroplast] + 0.0106338 prot_G01365 [chloroplast] + 0.0266649 prot_G01696 [chloroplast] + 0.0118793 prot_G01706 [chloroplast] + 0.0170967 prot_G01717 [chloroplast] + 0.0033811 prot_G01765 [chloroplast] + 0.0144323 prot_P56761 [chloroplast] + 0.00342562 prot_P56779 [chloroplast] + 0.00150243 prot_P56781 [chloroplast] + 0.0025454 prot_P56782 [chloroplast] + 0.00239724 prot_P56790 [chloroplast] + 0.00163125 prot_P60129 [chloroplast] + 0.00139477 prot_P61839 [chloroplast] + 0.00161446 prot_P62095 [chloroplast] + 0.00152104 prot_P62100 [chloroplast] + 0.00138054 prot_P62109 [chloroplast] + 0.00172321 prot_P62113 [chloroplast] -> O2, oxygen [chloroplast] + 4 H+, proton [thylakoidLumen] + 2 Plastoquinol-9 [chloroplast]
   Genes: ATTanz_1_CG10190 and ATTanz_1_CG10590 and ATTanz_1_CG11150 and ATTanz_1_CG11360 and ATTanz_1_1G15490 and ATTanz_1_1G42390 and ATTanz_1_1G59910 and ATTanz_1_1G70640 and ATTanz_1_2G14190 and ATTanz_1_2G29960 and ATTanz_1_3G30260 and ATTanz_1_4G28350 and ATTanz_1_5G66040 and AtCg00070 and AtCg00080 and AtCg00220 and AtCg00270 and AtCg00300 and AtCg00550 and AtCg00560 and AtCg00570 and AtCg00580 and AtCg00690 and AtCg00700

4210. photosystem II (PSII_h_EXP_494), EC 1.10.3.9
   2 H2O, water [chloroplast] + 4 H+, proton [chloroplast] + 4 Photon [chloroplast] + 2 Plastoquinone-9 [chloroplast] + 0.00847227 prot_G00024 [chloroplast] + 0.00585607 prot_G00137 [chloroplast] + 0.00852701 prot_G00232 [chloroplast] + 0.0043989 prot_G00284 [chloroplast] + 0.00411388 prot_G00503 [chloroplast] + 0.00354605 prot_G00579 [chloroplast] + 0.00334461 prot_G00816 [chloroplast] + 0.00721216 prot_G01079 [chloroplast] + 0.0106338 prot_G01365 [chloroplast] + 0.0170967 prot_G01601 [chloroplast] + 0.0266649 prot_G01619 [chloroplast] + 0.0033811 prot_G01684 [chloroplast] + 0.0118793 prot_G01706 [chloroplast] + 0.0144323 prot_P56761 [chloroplast] + 0.00342562 prot_P56779 [chloroplast] + 0.00150243 prot_P56781 [chloroplast] + 0.0025454 prot_P56782 [chloroplast] + 0.00239724 prot_P56790 [chloroplast] + 0.00163125 prot_P60129 [chloroplast] + 0.00139477 prot_P61839 [chloroplast] + 0.00161446 prot_P62095 [chloroplast] + 0.00152104 prot_P62100 [chloroplast] + 0.00138054 prot_P62109 [chloroplast] + 0.00172321 prot_P62113 [chloroplast] -> O2, oxygen [chloroplast] + 4 H+, proton [thylakoidLumen] + 2 Plastoquinol-9 [chloroplast]
   Genes: ATTanz_1_CG10190 and ATTanz_1_CG10500 and ATTanz_1_CG11030 and ATTanz_1_CG11570 and ATTanz_1_1G15490 and ATTanz_1_1G42390 and ATTanz_1_1G59910 and ATTanz_1_1G70640 and ATTanz_1_2G14190 and ATTanz_1_2G29960 and ATTanz_1_3G30260 and ATTanz_1_4G28350 and ATTanz_1_5G66040 and AtCg00070 and AtCg00080 and AtCg00220 and AtCg00270 and AtCg00300 and AtCg00550 and AtCg00560 and AtCg00570 and AtCg00580 and AtCg00690 and AtCg00700

4211. photosystem II (PSII_h_EXP_495), EC 1.10.3.9
   2 H2O, water [chloroplast] + 4 H+, proton [chloroplast] + 4 Photon [chloroplast] + 2 Plastoquinone-9 [chloroplast] + 0.00847227 prot_G00024 [chloroplast] + 0.00585607 prot_G00137 [chloroplast] + 0.00852701 prot_G00232 [chloroplast] + 0.0043989 prot_G00284 [chloroplast] + 0.00411388 prot_G00503 [chloroplast] + 0.00354605 prot_G00579 [chloroplast] + 0.00334461 prot_G00816 [chloroplast] + 0.00721216 prot_G01079 [chloroplast] + 0.0106338 prot_G01365 [chloroplast] + 0.0266649 prot_G01698 [chloroplast] + 0.0118793 prot_G01726 [chloroplast] + 0.0033811 prot_G01765 [chloroplast] + 0.0167511 prot_G01767 [chloroplast] + 0.0144323 prot_P56761 [chloroplast] + 0.00342562 prot_P56779 [chloroplast] + 0.00150243 prot_P56781 [chloroplast] + 0.0025454 prot_P56782 [chloroplast] + 0.00239724 prot_P56790 [chloroplast] + 0.00163125 prot_P60129 [chloroplast] + 0.00139477 prot_P61839 [chloroplast] + 0.00161446 prot_P62095 [chloroplast] + 0.00152104 prot_P62100 [chloroplast] + 0.00138054 prot_P62109 [chloroplast] + 0.00172321 prot_P62113 [chloroplast] -> O2, oxygen [chloroplast] + 4 H+, proton [thylakoidLumen] + 2 Plastoquinol-9 [chloroplast]
   Genes: ATTanz_1_CG10040 and ATTanz_1_CG10540 and ATTanz_1_CG11350 and ATTanz_1_CG11360 and ATTanz_1_1G15490 and ATTanz_1_1G42390 and ATTanz_1_1G59910 and ATTanz_1_1G70640 and ATTanz_1_2G14190 and ATTanz_1_2G29960 and ATTanz_1_3G30260 and ATTanz_1_4G28350 and ATTanz_1_5G66040 and AtCg00070 and AtCg00080 and AtCg00220 and AtCg00270 and AtCg00300 and AtCg00550 and AtCg00560 and AtCg00570 and AtCg00580 and AtCg00690 and AtCg00700

4212. photosystem II (PSII_h_EXP_496), EC 1.10.3.9
   2 H2O, water [chloroplast] + 4 H+, proton [chloroplast] + 4 Photon [chloroplast] + 2 Plastoquinone-9 [chloroplast] + 0.00847227 prot_G00024 [chloroplast] + 0.00585607 prot_G00137 [chloroplast] + 0.00852701 prot_G00232 [chloroplast] + 0.0043989 prot_G00284 [chloroplast] + 0.00411388 prot_G00503 [chloroplast] + 0.00354605 prot_G00579 [chloroplast] + 0.00334461 prot_G00816 [chloroplast] + 0.00721216 prot_G01079 [chloroplast] + 0.0106338 prot_G01365 [chloroplast] + 0.0033811 prot_G01664 [chloroplast] + 0.0266649 prot_G01698 [chloroplast] + 0.0118793 prot_G01726 [chloroplast] + 0.0170967 prot_G01731 [chloroplast] + 0.0144323 prot_P56761 [chloroplast] + 0.00342562 prot_P56779 [chloroplast] + 0.00150243 prot_P56781 [chloroplast] + 0.0025454 prot_P56782 [chloroplast] + 0.00239724 prot_P56790 [chloroplast] + 0.00163125 prot_P60129 [chloroplast] + 0.00139477 prot_P61839 [chloroplast] + 0.00161446 prot_P62095 [chloroplast] + 0.00152104 prot_P62100 [chloroplast] + 0.00138054 prot_P62109 [chloroplast] + 0.00172321 prot_P62113 [chloroplast] -> O2, oxygen [chloroplast] + 4 H+, proton [thylakoidLumen] + 2 Plastoquinol-9 [chloroplast]
   Genes: ATTanz_1_CG10040 and ATTanz_1_CG10540 and ATTanz_1_CG11260 and ATTanz_1_CG11450 and ATTanz_1_1G15490 and ATTanz_1_1G42390 and ATTanz_1_1G59910 and ATTanz_1_1G70640 and ATTanz_1_2G14190 and ATTanz_1_2G29960 and ATTanz_1_3G30260 and ATTanz_1_4G28350 and ATTanz_1_5G66040 and AtCg00070 and AtCg00080 and AtCg00220 and AtCg00270 and AtCg00300 and AtCg00550 and AtCg00560 and AtCg00570 and AtCg00580 and AtCg00690 and AtCg00700

4213. photosystem II (PSII_h_EXP_497), EC 1.10.3.9
   2 H2O, water [chloroplast] + 4 H+, proton [chloroplast] + 4 Photon [chloroplast] + 2 Plastoquinone-9 [chloroplast] + 0.00847227 prot_G00024 [chloroplast] + 0.00585607 prot_G00137 [chloroplast] + 0.00852701 prot_G00232 [chloroplast] + 0.0043989 prot_G00284 [chloroplast] + 0.00411388 prot_G00503 [chloroplast] + 0.00354605 prot_G00579 [chloroplast] + 0.00334461 prot_G00816 [chloroplast] + 0.00721216 prot_G01079 [chloroplast] + 0.0106338 prot_G01365 [chloroplast] + 0.0170967 prot_G01673 [chloroplast] + 0.0266649 prot_G01698 [chloroplast] + 0.0033811 prot_G01722 [chloroplast] + 0.0118793 prot_G01726 [chloroplast] + 0.0144323 prot_P56761 [chloroplast] + 0.00342562 prot_P56779 [chloroplast] + 0.00150243 prot_P56781 [chloroplast] + 0.0025454 prot_P56782 [chloroplast] + 0.00239724 prot_P56790 [chloroplast] + 0.00163125 prot_P60129 [chloroplast] + 0.00139477 prot_P61839 [chloroplast] + 0.00161446 prot_P62095 [chloroplast] + 0.00152104 prot_P62100 [chloroplast] + 0.00138054 prot_P62109 [chloroplast] + 0.00172321 prot_P62113 [chloroplast] -> O2, oxygen [chloroplast] + 4 H+, proton [thylakoidLumen] + 2 Plastoquinol-9 [chloroplast]
   Genes: ATTanz_1_CG10040 and ATTanz_1_CG10540 and ATTanz_1_CG11250 and ATTanz_1_CG11460 and ATTanz_1_1G15490 and ATTanz_1_1G42390 and ATTanz_1_1G59910 and ATTanz_1_1G70640 and ATTanz_1_2G14190 and ATTanz_1_2G29960 and ATTanz_1_3G30260 and ATTanz_1_4G28350 and ATTanz_1_5G66040 and AtCg00070 and AtCg00080 and AtCg00220 and AtCg00270 and AtCg00300 and AtCg00550 and AtCg00560 and AtCg00570 and AtCg00580 and AtCg00690 and AtCg00700

4214. photosystem II (PSII_h_EXP_498), EC 1.10.3.9
   2 H2O, water [chloroplast] + 4 H+, proton [chloroplast] + 4 Photon [chloroplast] + 2 Plastoquinone-9 [chloroplast] + 0.00847227 prot_G00024 [chloroplast] + 0.00585607 prot_G00137 [chloroplast] + 0.00852701 prot_G00232 [chloroplast] + 0.0043989 prot_G00284 [chloroplast] + 0.00411388 prot_G00503 [chloroplast] + 0.00354605 prot_G00579 [chloroplast] + 0.00334461 prot_G00816 [chloroplast] + 0.00721216 prot_G01079 [chloroplast] + 0.0106338 prot_G01365 [chloroplast] + 0.0170967 prot_G01673 [chloroplast] + 0.0033811 prot_G01684 [chloroplast] + 0.0118793 prot_G01726 [chloroplast] + 0.014829 prot_G01779 [chloroplast] + 0.0144323 prot_P56761 [chloroplast] + 0.00342562 prot_P56779 [chloroplast] + 0.00150243 prot_P56781 [chloroplast] + 0.0025454 prot_P56782 [chloroplast] + 0.00239724 prot_P56790 [chloroplast] + 0.00163125 prot_P60129 [chloroplast] + 0.00139477 prot_P61839 [chloroplast] + 0.00161446 prot_P62095 [chloroplast] + 0.00152104 prot_P62100 [chloroplast] + 0.00138054 prot_P62109 [chloroplast] + 0.00172321 prot_P62113 [chloroplast] -> O2, oxygen [chloroplast] + 4 H+, proton [thylakoidLumen] + 2 Plastoquinol-9 [chloroplast]
   Genes: ATTanz_1_CG10040 and ATTanz_1_CG10430 and ATTanz_1_CG11250 and ATTanz_1_CG11570 and ATTanz_1_1G15490 and ATTanz_1_1G42390 and ATTanz_1_1G59910 and ATTanz_1_1G70640 and ATTanz_1_2G14190 and ATTanz_1_2G29960 and ATTanz_1_3G30260 and ATTanz_1_4G28350 and ATTanz_1_5G66040 and AtCg00070 and AtCg00080 and AtCg00220 and AtCg00270 and AtCg00300 and AtCg00550 and AtCg00560 and AtCg00570 and AtCg00580 and AtCg00690 and AtCg00700

4215. photosystem II (PSII_h_EXP_499), EC 1.10.3.9
   2 H2O, water [chloroplast] + 4 H+, proton [chloroplast] + 4 Photon [chloroplast] + 2 Plastoquinone-9 [chloroplast] + 0.00847227 prot_G00024 [chloroplast] + 0.00585607 prot_G00137 [chloroplast] + 0.00852701 prot_G00232 [chloroplast] + 0.0043989 prot_G00284 [chloroplast] + 0.00411388 prot_G00503 [chloroplast] + 0.00354605 prot_G00579 [chloroplast] + 0.00334461 prot_G00816 [chloroplast] + 0.00721216 prot_G01079 [chloroplast] + 0.0106338 prot_G01365 [chloroplast] + 0.0106965 prot_G01588 [chloroplast] + 0.0033811 prot_G01636 [chloroplast] + 0.0170967 prot_G01731 [chloroplast] + 0.014829 prot_G01779 [chloroplast] + 0.0144323 prot_P56761 [chloroplast] + 0.00342562 prot_P56779 [chloroplast] + 0.00150243 prot_P56781 [chloroplast] + 0.0025454 prot_P56782 [chloroplast] + 0.00239724 prot_P56790 [chloroplast] + 0.00163125 prot_P60129 [chloroplast] + 0.00139477 prot_P61839 [chloroplast] + 0.00161446 prot_P62095 [chloroplast] + 0.00152104 prot_P62100 [chloroplast] + 0.00138054 prot_P62109 [chloroplast] + 0.00172321 prot_P62113 [chloroplast] -> O2, oxygen [chloroplast] + 4 H+, proton [thylakoidLumen] + 2 Plastoquinol-9 [chloroplast]
   Genes: ATTanz_1_CG10360 and ATTanz_1_CG10430 and ATTanz_1_CG11040 and ATTanz_1_CG11450 and ATTanz_1_1G15490 and ATTanz_1_1G42390 and ATTanz_1_1G59910 and ATTanz_1_1G70640 and ATTanz_1_2G14190 and ATTanz_1_2G29960 and ATTanz_1_3G30260 and ATTanz_1_4G28350 and ATTanz_1_5G66040 and AtCg00070 and AtCg00080 and AtCg00220 and AtCg00270 and AtCg00300 and AtCg00550 and AtCg00560 and AtCg00570 and AtCg00580 and AtCg00690 and AtCg00700

4216. photosystem II (PSII_h_EXP_5), EC 1.10.3.9
   2 H2O, water [chloroplast] + 4 H+, proton [chloroplast] + 4 Photon [chloroplast] + 2 Plastoquinone-9 [chloroplast] + 0.00847227 prot_G00024 [chloroplast] + 0.00585607 prot_G00137 [chloroplast] + 0.00852701 prot_G00232 [chloroplast] + 0.0043989 prot_G00284 [chloroplast] + 0.00411388 prot_G00503 [chloroplast] + 0.00354605 prot_G00579 [chloroplast] + 0.00334461 prot_G00816 [chloroplast] + 0.00721216 prot_G01079 [chloroplast] + 0.0106338 prot_G01365 [chloroplast] + 0.0033811 prot_G01684 [chloroplast] + 0.0266649 prot_G01698 [chloroplast] + 0.0118793 prot_G01761 [chloroplast] + 0.0167511 prot_G01767 [chloroplast] + 0.0144323 prot_P56761 [chloroplast] + 0.00342562 prot_P56779 [chloroplast] + 0.00150243 prot_P56781 [chloroplast] + 0.0025454 prot_P56782 [chloroplast] + 0.00239724 prot_P56790 [chloroplast] + 0.00163125 prot_P60129 [chloroplast] + 0.00139477 prot_P61839 [chloroplast] + 0.00161446 prot_P62095 [chloroplast] + 0.00152104 prot_P62100 [chloroplast] + 0.00138054 prot_P62109 [chloroplast] + 0.00172321 prot_P62113 [chloroplast] -> O2, oxygen [chloroplast] + 4 H+, proton [thylakoidLumen] + 2 Plastoquinol-9 [chloroplast]
   Genes: ATTanz_1_CG10540 and ATTanz_1_CG11350 and ATTanz_1_CG11570 and ATTanz_1_CG12230 and ATTanz_1_1G15490 and ATTanz_1_1G42390 and ATTanz_1_1G59910 and ATTanz_1_1G70640 and ATTanz_1_2G14190 and ATTanz_1_2G29960 and ATTanz_1_3G30260 and ATTanz_1_4G28350 and ATTanz_1_5G66040 and AtCg00070 and AtCg00080 and AtCg00220 and AtCg00270 and AtCg00300 and AtCg00550 and AtCg00560 and AtCg00570 and AtCg00580 and AtCg00690 and AtCg00700

4217. photosystem II (PSII_h_EXP_50), EC 1.10.3.9
   2 H2O, water [chloroplast] + 4 H+, proton [chloroplast] + 4 Photon [chloroplast] + 2 Plastoquinone-9 [chloroplast] + 0.00847227 prot_G00024 [chloroplast] + 0.00585607 prot_G00137 [chloroplast] + 0.00852701 prot_G00232 [chloroplast] + 0.0043989 prot_G00284 [chloroplast] + 0.00411388 prot_G00503 [chloroplast] + 0.00354605 prot_G00579 [chloroplast] + 0.00334461 prot_G00816 [chloroplast] + 0.00721216 prot_G01079 [chloroplast] + 0.0106338 prot_G01365 [chloroplast] + 0.0266649 prot_G01619 [chloroplast] + 0.0033811 prot_G01664 [chloroplast] + 0.0118793 prot_G01761 [chloroplast] + 0.0167511 prot_G01767 [chloroplast] + 0.0144323 prot_P56761 [chloroplast] + 0.00342562 prot_P56779 [chloroplast] + 0.00150243 prot_P56781 [chloroplast] + 0.0025454 prot_P56782 [chloroplast] + 0.00239724 prot_P56790 [chloroplast] + 0.00163125 prot_P60129 [chloroplast] + 0.00139477 prot_P61839 [chloroplast] + 0.00161446 prot_P62095 [chloroplast] + 0.00152104 prot_P62100 [chloroplast] + 0.00138054 prot_P62109 [chloroplast] + 0.00172321 prot_P62113 [chloroplast] -> O2, oxygen [chloroplast] + 4 H+, proton [thylakoidLumen] + 2 Plastoquinol-9 [chloroplast]
   Genes: ATTanz_1_CG10500 and ATTanz_1_CG11260 and ATTanz_1_CG11350 and ATTanz_1_CG12230 and ATTanz_1_1G15490 and ATTanz_1_1G42390 and ATTanz_1_1G59910 and ATTanz_1_1G70640 and ATTanz_1_2G14190 and ATTanz_1_2G29960 and ATTanz_1_3G30260 and ATTanz_1_4G28350 and ATTanz_1_5G66040 and AtCg00070 and AtCg00080 and AtCg00220 and AtCg00270 and AtCg00300 and AtCg00550 and AtCg00560 and AtCg00570 and AtCg00580 and AtCg00690 and AtCg00700

4218. photosystem II (PSII_h_EXP_500), EC 1.10.3.9
   2 H2O, water [chloroplast] + 4 H+, proton [chloroplast] + 4 Photon [chloroplast] + 2 Plastoquinone-9 [chloroplast] + 0.00847227 prot_G00024 [chloroplast] + 0.00585607 prot_G00137 [chloroplast] + 0.00852701 prot_G00232 [chloroplast] + 0.0043989 prot_G00284 [chloroplast] + 0.00411388 prot_G00503 [chloroplast] + 0.00354605 prot_G00579 [chloroplast] + 0.00334461 prot_G00816 [chloroplast] + 0.00721216 prot_G01079 [chloroplast] + 0.0106338 prot_G01365 [chloroplast] + 0.0106965 prot_G01588 [chloroplast] + 0.0170967 prot_G01601 [chloroplast] + 0.0033811 prot_G01722 [chloroplast] + 0.014829 prot_G01779 [chloroplast] + 0.0144323 prot_P56761 [chloroplast] + 0.00342562 prot_P56779 [chloroplast] + 0.00150243 prot_P56781 [chloroplast] + 0.0025454 prot_P56782 [chloroplast] + 0.00239724 prot_P56790 [chloroplast] + 0.00163125 prot_P60129 [chloroplast] + 0.00139477 prot_P61839 [chloroplast] + 0.00161446 prot_P62095 [chloroplast] + 0.00152104 prot_P62100 [chloroplast] + 0.00138054 prot_P62109 [chloroplast] + 0.00172321 prot_P62113 [chloroplast] -> O2, oxygen [chloroplast] + 4 H+, proton [thylakoidLumen] + 2 Plastoquinol-9 [chloroplast]
   Genes: ATTanz_1_CG10360 and ATTanz_1_CG10430 and ATTanz_1_CG11030 and ATTanz_1_CG11460 and ATTanz_1_1G15490 and ATTanz_1_1G42390 and ATTanz_1_1G59910 and ATTanz_1_1G70640 and ATTanz_1_2G14190 and ATTanz_1_2G29960 and ATTanz_1_3G30260 and ATTanz_1_4G28350 and ATTanz_1_5G66040 and AtCg00070 and AtCg00080 and AtCg00220 and AtCg00270 and AtCg00300 and AtCg00550 and AtCg00560 and AtCg00570 and AtCg00580 and AtCg00690 and AtCg00700

4219. photosystem II (PSII_h_EXP_501), EC 1.10.3.9
   2 H2O, water [chloroplast] + 4 H+, proton [chloroplast] + 4 Photon [chloroplast] + 2 Plastoquinone-9 [chloroplast] + 0.00847227 prot_G00024 [chloroplast] + 0.00585607 prot_G00137 [chloroplast] + 0.00852701 prot_G00232 [chloroplast] + 0.0043989 prot_G00284 [chloroplast] + 0.00411388 prot_G00503 [chloroplast] + 0.00354605 prot_G00579 [chloroplast] + 0.00334461 prot_G00816 [chloroplast] + 0.00721216 prot_G01079 [chloroplast] + 0.0106338 prot_G01365 [chloroplast] + 0.0118793 prot_G01589 [chloroplast] + 0.0033811 prot_G01636 [chloroplast] + 0.0266649 prot_G01696 [chloroplast] + 0.0167511 prot_G01767 [chloroplast] + 0.0144323 prot_P56761 [chloroplast] + 0.00342562 prot_P56779 [chloroplast] + 0.00150243 prot_P56781 [chloroplast] + 0.0025454 prot_P56782 [chloroplast] + 0.00239724 prot_P56790 [chloroplast] + 0.00163125 prot_P60129 [chloroplast] + 0.00139477 prot_P61839 [chloroplast] + 0.00161446 prot_P62095 [chloroplast] + 0.00152104 prot_P62100 [chloroplast] + 0.00138054 prot_P62109 [chloroplast] + 0.00172321 prot_P62113 [chloroplast] -> O2, oxygen [chloroplast] + 4 H+, proton [thylakoidLumen] + 2 Plastoquinol-9 [chloroplast]
   Genes: ATTanz_1_CG10300 and ATTanz_1_CG10590 and ATTanz_1_CG11040 and ATTanz_1_CG11350 and ATTanz_1_1G15490 and ATTanz_1_1G42390 and ATTanz_1_1G59910 and ATTanz_1_1G70640 and ATTanz_1_2G14190 and ATTanz_1_2G29960 and ATTanz_1_3G30260 and ATTanz_1_4G28350 and ATTanz_1_5G66040 and AtCg00070 and AtCg00080 and AtCg00220 and AtCg00270 and AtCg00300 and AtCg00550 and AtCg00560 and AtCg00570 and AtCg00580 and AtCg00690 and AtCg00700